One subsystem of AGORA 1.03 Rhodococcus rhodochrous ATCC 21198, a genome-scale metabolic model of Rhodococcus rhodochrous ATCC 21198: 48 reactions and 130 genes.

1. (R)-2,3-Dihydroxy-3-methylpentanoate:NADP+ oxidoreductase
   (R)-2,3-Dihydroxy-3-methylpentanoate + NADP+ <-> (R)-3-Hydroxy-3-methyl-2-oxopentanoate + H+ + NADPH  (cytosol)
   Genes: g.214743.CDS.132 or g.214743.CDS.132

2. (S)-2-Aceto-2-hydroxybutanoate isomerase
   (S)-2-Aceto-2-hydroxybutanoate <-> (R)-3-Hydroxy-3-methyl-2-oxopentanoate  (cytosol)
   Genes: g.214743.CDS.132 or g.214743.CDS.132

3. 3-hydroxyisobutyryl-CoA hydrolase, EC 3.1.2.4
   (S)-3-Hydroxyisobutyryl-CoA + H2O -> 3-hydroxy-2-methylpropanoate + CoA + H+  (cytosol)
   Genes: (g.214743.CDS.161 or g.214743.CDS.3533) or (g.214743.CDS.161 or g.214743.CDS.3533)

4. 3 hydroxyisobutyrate dehydrogenase
   3-hydroxy-2-methylpropanoate + NAD+ -> 2-methyl-3-oxopropanoate + H+ + NADH  (cytosol)
   Genes: g.214743.CDS.144 or (g.214743.CDS.3071 or g.214743.CDS.4464 or g.214743.CDS.3125 or g.214743.CDS.5043 or g.214743.CDS.6063 or g.214743.CDS.5203 or g.214743.CDS.1804 or g.214743.CDS.3295 or g.214743.CDS.1505 or g.214743.CDS.1649 or g.214743.CDS.1790) or g.214743.CDS.144

5. methylmalonate-semialdehyde dehydrogenase, EC 1.2.1.27
   2-methyl-3-oxopropanoate + CoA + NAD+ -> CO2 + NADH + Propanoyl-CoA  (cytosol)
   Genes: g.214743.CDS.85 or g.214743.CDS.913

6. dihydroxy-acid dehydratase (2,3-dihydroxy-3-methylbutanoate), EC 4.2.1.9
   (R)-2,3-Dihydroxy-3-methylbutanoate -> 3-methyl-2-oxobutanoate + H2O  (cytosol)
   Genes: g.214743.CDS.5225 or g.214743.CDS.449

7. Branched-chain alpha-keto acid dehydrogenase, E1 component, beta subunit (EC 1.2.4.4)
   3-methyl-2-oxobutanoate + H+ + Thiamine diphosphate -> 2-Methyl-1-hydroxypropyl-TPP + CO2  (cytosol)
   Genes: g.214743.CDS.2760 and g.214743.CDS.2760

8. LPAMMPT
   2-Methyl-1-hydroxypropyl-TPP + lipoamide <-> S-(2-Methylpropanoyl)-dihydrolipoamide + Thiamine diphosphate  (cytosol)
   Genes: g.214743.CDS.2760 and g.214743.CDS.2760

9. 2-methylpropanoyl-coa[c]:enzyme N6-(dihydrolipoyl)lysine
   dihydrolipoamide + isobutyryl-CoA(4-) <-> S-(2-Methylpropanoyl)-dihydrolipoamide + CoA  (cytosol)
   Genes: g.214743.CDS.3248 or g.214743.CDS.4132

10. 3 methyl 2 oxopentanoate decarboxylase
   3-methyl-2-oxopentanoate + H+ + Thiamine diphosphate -> 2-Methyl-1-hydroxybutyl-TPP + CO2  (cytosol)
   Genes: g.214743.CDS.2760 and g.214743.CDS.2760

11. LPAMMBT2
   2-Methyl-1-hydroxybutyl-TPP + lipoamide <-> S-(2-Methylbutanoyl)-dihydrolipoamide + Thiamine diphosphate  (cytosol)
   Genes: g.214743.CDS.2760 and g.214743.CDS.2760

12. (S)-2-methylbutanoyl-CoA:enzyme N6-(dihydrolipoyl)lysine S-(2-methylbutanoyl)transferase
   2-methylbutanoyl-CoA(4-) + dihydrolipoamide <-> S-(2-Methylbutanoyl)-dihydrolipoamide + CoA  (cytosol)
   Genes: g.214743.CDS.3248 or g.214743.CDS.4132

13. 3-methylbutanoyl-CoA:enzyme N6-(dihydrolipoyl)lysine
   dihydrolipoamide + Isovaleryl-CoA <-> S-(2-Methylbutanoyl)-dihydrolipoamide + CoA  (cytosol)
   Genes: g.214743.CDS.3248 or g.214743.CDS.4132

14. 4-methyl-2-oxopentanoate decarboxylase
   4-methyl-2-oxopentanoate + H+ + Thiamine diphosphate -> 3-Methyl-1-hydroxybutyl-TPP + CO2  (cytosol)
   Genes: g.214743.CDS.2760 and g.214743.CDS.2760

15. LPAMMBT
   3-Methyl-1-hydroxybutyl-TPP + lipoamide <-> S-(3-Methylbutanoyl)-dihydrolipoamide + Thiamine diphosphate  (cytosol)
   Genes: g.214743.CDS.2760 and g.214743.CDS.2760

16. (S)-2-Aceto-2-hydroxybutanoate pyruvate-lyase (carboxylating)
   2-Oxobutanoate + Hydroxy ethyl Thiamin diphosphate <-> (S)-2-Aceto-2-hydroxybutanoate + Thiamine diphosphate  (cytosol)
   Genes: g.214743.CDS.896 and (g.214743.CDS.4721 or g.214743.CDS.4869 or g.214743.CDS.561)

17. pyruvatethiamin diphosphate acetaldehydetransferase
   H+ + pyruvate + Thiamine diphosphate -> CO2 + Hydroxy ethyl Thiamin diphosphate  (cytosol)
   Genes: (g.214743.CDS.896 and (g.214743.CDS.561 or g.214743.CDS.4869 or g.214743.CDS.4721)) or (g.214743.CDS.4018 or g.214743.CDS.4153) or (g.214743.CDS.940 and g.214743.CDS.786)

18. 2-Acetolactate pyruvate-lyase (carboxylating), EC 2.2.1.6
   (S)-2-Acetolactate + Thiamine diphosphate <-> Hydroxy ethyl Thiamin diphosphate + pyruvate  (cytosol)
   Genes: g.214743.CDS.896 and (g.214743.CDS.4869 or g.214743.CDS.561 or g.214743.CDS.4721)

19. Valine-pyruvate aminotransferase, reversible, EC 2.6.1.66
   pyruvate + L-valine <-> 3-methyl-2-oxobutanoate + L-alanine  (cytosol)
   Genes: g.214743.CDS.4467

20. 3-methyl-2-oxobutanoate synthase
   3-Carboxy-3-hydroxy-4-methylpentanoate + CoA + H+ <-> 3-methyl-2-oxobutanoate + Acetyl-CoA + H2O  (cytosol)
   Genes: g.214743.CDS.4269

21. Valine dehydrogenase (NAD+)
   H2O + NAD+ + L-valine <-> 3-methyl-2-oxobutanoate + H+ + NADH + Ammonium  (cytosol)
   Genes: g.214743.CDS.4285

22. 2-oxoisovalerate dehydrogenase (acylating; 3-methyl-2-oxobutanoate), EC 1.2.1.25
   3-methyl-2-oxobutanoate + CoA + NAD+ -> CO2 + isobutyryl-CoA(4-) + NADH  (cytosol)

23. acyl-CoA dehydrogenase (Isobutiryl-CoA), EC 1.3.99.2
   2 isobutyryl-CoA(4-) + O2 -> 2 2-Methylprop-2-enoyl-CoA + 2 H2O  (cytosol)
   Genes: g.214743.CDS.5258 or g.214743.CDS.5361 or g.214743.CDS.3273 or g.214743.CDS.1473 or g.214743.CDS.337 or g.214743.CDS.817 or g.214743.CDS.1304 or g.214743.CDS.5313 or g.214743.CDS.498 or g.214743.CDS.5345 or g.214743.CDS.5195 or g.214743.CDS.1403 or g.214743.CDS.3670 or g.214743.CDS.1925 or g.214743.CDS.1975 or g.214743.CDS.5430 or g.214743.CDS.4499 or g.214743.CDS.155 or g.214743.CDS.1413 or g.214743.CDS.2564 or g.214743.CDS.2686 or g.214743.CDS.1593 or g.214743.CDS.1761 or g.214743.CDS.5334 or g.214743.CDS.1802 or g.214743.CDS.5646 or g.214743.CDS.5072 or g.214743.CDS.5081 or g.214743.CDS.1635 or g.214743.CDS.3769 or g.214743.CDS.1486 or g.214743.CDS.1970 or g.214743.CDS.2390 or g.214743.CDS.5167 or g.214743.CDS.2091

24. 2-Methylpropanoyl-coa[c]:(acceptor) 2,3-oxidoreductase
   FAD + isobutyryl-CoA(4-) <-> 2-Methylprop-2-enoyl-CoA + FADH2  (cytosol)
   Genes: g.214743.CDS.38 or g.214743.CDS.808

25. Valine Transaminase, EC 2.6.1.42, 2.6.1.6
   2-Oxoglutarate + L-valine <-> 3-methyl-2-oxobutanoate + L-glutamate(1-)  (cytosol)
   Genes: g.214743.CDS.3246

26. Isoleucine Transaminase, EC 2.6.1.42
   2-Oxoglutarate + L-isoleucine <-> 3-methyl-2-oxopentanoate + L-glutamate(1-)  (cytosol)
   Genes: g.214743.CDS.3246

27. ile-L[c]:nad[c]+ oxidoreductase(deaminating)
   H2O + L-isoleucine + NAD+ <-> 3-methyl-2-oxopentanoate + H+ + NADH + Ammonium  (cytosol)
   Genes: g.214743.CDS.4285

28. 2-oxoisovalerate dehydrogenase (acylating; 3-methyl-2-oxopentanoate), EC 1.2.1, 1.2.1.25
   3-methyl-2-oxopentanoate + CoA + NAD+ -> 2-methylbutanoyl-CoA(4-) + CO2 + NADH  (cytosol)

29. (S)-2-methylbutanoyl-coa[c]:acceptor 2,3-oxidoreductase
   2-methylbutanoyl-CoA(4-) + FAD <-> 2-methylcrotonoyl-CoA(4-) + FADH2  (cytosol)
   Genes: g.214743.CDS.38 or g.214743.CDS.808

30. (S)-2-methylbutanoyl-CoA:oxygen 2,3-oxidoreductase, EC 1.3.99.2
   2 2-methylbutanoyl-CoA(4-) + O2 -> 2 2-methylcrotonoyl-CoA(4-) + 2 H2O  (cytosol)
   Genes: (g.214743.CDS.3053 or g.214743.CDS.5540 or g.214743.CDS.3442 or g.214743.CDS.5044 or g.214743.CDS.4690 or g.214743.CDS.3931 or g.214743.CDS.994 or g.214743.CDS.3683 or g.214743.CDS.5799 or g.214743.CDS.2082 or g.214743.CDS.1307) or (g.214743.CDS.5072 or g.214743.CDS.1635 or g.214743.CDS.3769 or g.214743.CDS.5081 or g.214743.CDS.1486 or g.214743.CDS.5167 or g.214743.CDS.2091 or g.214743.CDS.1970 or g.214743.CDS.2390 or g.214743.CDS.5430 or g.214743.CDS.4499 or g.214743.CDS.3670 or g.214743.CDS.1925 or g.214743.CDS.1975 or g.214743.CDS.1413 or g.214743.CDS.2564 or g.214743.CDS.155 or g.214743.CDS.2686 or g.214743.CDS.1761 or g.214743.CDS.1593 or g.214743.CDS.5334 or g.214743.CDS.5646 or g.214743.CDS.1802 or g.214743.CDS.5195 or g.214743.CDS.498 or g.214743.CDS.5345 or g.214743.CDS.1403 or g.214743.CDS.3273 or g.214743.CDS.5361 or g.214743.CDS.5258 or g.214743.CDS.1473 or g.214743.CDS.337 or g.214743.CDS.817 or g.214743.CDS.5313 or g.214743.CDS.1304)

31. Leucine Transaminase, EC 2.6.1.42, 2.6.1.6, 2.6.1.67
   2-Oxoglutarate + L-leucine <-> 4-methyl-2-oxopentanoate + L-glutamate(1-)  (cytosol)
   Genes: g.214743.CDS.3246

32. L-leucine:NAD+ oxidoreductase(deaminating), EC 1.4.1.9
   H2O + L-leucine + NAD+ <-> 4-methyl-2-oxopentanoate + H+ + NADH + Ammonium  (cytosol)
   Genes: g.214743.CDS.4285

33. 2-oxoisovalerate dehydrogenase (acylating; 4-methyl-2-oxopentaoate), EC 1.2.1, 1.2.1.25
   4-methyl-2-oxopentanoate + CoA + NAD+ <-> CO2 + Isovaleryl-CoA + NADH  (cytosol)

34. 3-Methylbutanoyl-CoA:(acceptor) 2,3-oxidoreductase
   FAD + Isovaleryl-CoA <-> 3-methylbut-2-enoyl-CoA(4-) + FADH2  (cytosol)
   Genes: (g.214743.CDS.3854 or g.214743.CDS.24 or g.214743.CDS.3186 or g.214743.CDS.2988 or g.214743.CDS.4887) or (g.214743.CDS.1855 or g.214743.CDS.5613)

35. Methylcrotonyl-CoA carboxylase
   3-methylbut-2-enoyl-CoA(4-) + ATP + Bicarbonate <-> trans-3-methylglutaconyl-CoA(5-) + ADP + H+ + phosphate  (cytosol)
   Genes: (g.214743.CDS.809 or g.214743.CDS.3642 or g.214743.CDS.3842 or g.214743.CDS.1216) or ((g.214743.CDS.3668 or g.214743.CDS.4301 or g.214743.CDS.3493 or g.214743.CDS.7) and unknown gene)

36. (S)-3-Hydroxy-3-methylglutaryl-CoA hydro-lyase
   Hydroxymethylglutaryl-CoA <-> trans-3-methylglutaconyl-CoA(5-) + H2O  (cytosol)
   Genes: (g.214743.CDS.716 or g.214743.CDS.3898) or (g.214743.CDS.3898 or g.214743.CDS.716)

37. Lipoamide synthase
   S-Acetyldihydrolipoamide + Thiamine diphosphate -> Hydroxy ethyl Thiamin diphosphate + lipoamide  (cytosol)
   Genes: (g.214743.CDS.4018 or g.214743.CDS.4153) or (g.214743.CDS.786 and g.214743.CDS.940)

38. Dihydroxy-acid dehydratase (2,3-dihydroxy-3-methylpentanoate), EC 4.2.1.9
   (R)-2,3-Dihydroxy-3-methylpentanoate -> 3-methyl-2-oxopentanoate + H2O  (cytosol)
   Genes: g.214743.CDS.5225 or g.214743.CDS.449

39. 3-isopropylmalate dehydrogenase (EC 1.1.1.85)
   3-Carboxy-2-hydroxy-4-methylpentanoate + NAD+ <-> 3-Carboxy-4-methyl-2-oxopentanoate + H+ + NADH  (cytosol)
   Genes: (g.214743.CDS.1124 or g.214743.CDS.267) or (g.214743.CDS.1124 or g.214743.CDS.267)

40. 2-Oxo-4-methyl-3-carboxypentanoate decarboxylation, EC 1.1.1.85
   3-Carboxy-4-methyl-2-oxopentanoate + H+ -> 4-methyl-2-oxopentanoate + CO2  (cytosol)
   Genes: g.214743.CDS.1124 or g.214743.CDS.267

41. 3-isopropylmalate dehydratase, EC 4.2.1.33
   3-Carboxy-2-hydroxy-4-methylpentanoate <-> 2-Isopropylmaleate + H2O  (cytosol)
   Genes: g.214743.CDS.343 or g.214743.CDS.890 or (g.214743.CDS.343 and g.214743.CDS.890)

42. 2-isopropylmalate hydratase, EC 4.2.1.33
   2-Isopropylmaleate + H2O <-> 3-Carboxy-3-hydroxy-4-methylpentanoate  (cytosol)
   Genes: g.214743.CDS.343 or g.214743.CDS.890 or (g.214743.CDS.890 and g.214743.CDS.343)

43. ketol-acid reductoisomerase (2,3-dihydroxy-3-methylbutanoate), EC 1.1.1.383, 1.1.1.86
   (R)-2,3-Dihydroxy-3-methylbutanoate + NADP+ <-> (S)-2-Acetolactate + H+ + NADPH  (cytosol)
   Genes: g.214743.CDS.132 or g.214743.CDS.132

44. (S)-2-Acetolactate isomerase
   (S)-2-Acetolactate <-> 2-Oxo-3-hydroxyisovalerate  (cytosol)
   Genes: g.214743.CDS.132

45. ketol-acid reductoisomerase (2,3-dihydroxy-3-methylbutanoate)
   (R)-2,3-Dihydroxy-3-methylbutanoate + NADP+ <-> 2-Oxo-3-hydroxyisovalerate + H+ + NADPH  (cytosol)
   Genes: g.214743.CDS.132 or g.214743.CDS.132

46. 2-Methylacetyl-CoA thiolase, EC 2.3.1.16, 2.3.1.9
   2-methylacetoacetyl-CoA(4-) + CoA -> Acetyl-CoA + Propanoyl-CoA  (cytosol)
   Genes: g.214743.CDS.3206 or (g.214743.CDS.2738 or g.214743.CDS.820 or g.214743.CDS.3322 or g.214743.CDS.840 or g.214743.CDS.744 or g.214743.CDS.3178 or g.214743.CDS.356 or g.214743.CDS.1194 or g.214743.CDS.707 or g.214743.CDS.5878 or g.214743.CDS.2483 or g.214743.CDS.824 or g.214743.CDS.2586 or g.214743.CDS.3063 or g.214743.CDS.3279 or g.214743.CDS.1155 or g.214743.CDS.5467 or g.214743.CDS.4740)

47. methylmalonate-semialdehyde dehydrogenase (malonic semialdehyde), EC 1.2.1, 1.2.1.18, 1.2.1.27
   CoA + 3-oxopropanoate + NAD+ -> Acetyl-CoA + CO2 + NADH  (cytosol)
   Genes: g.214743.CDS.85 or g.214743.CDS.913

48. 3-oxoacid CoA-transferase (Succinyl-CoA: acetoacetate), EC 2.8.3.5
   acetoacetate + Succinyl-CoA -> Acetoacetyl-CoA + Succinate  (cytosol)
   Genes: (g.214743.CDS.1406 or g.214743.CDS.4523 or g.214743.CDS.5161 or g.214743.CDS.5137) or (g.214743.CDS.5427 or g.214743.CDS.5049 or g.214743.CDS.1920 or g.214743.CDS.4897)

Subsystem: Valine, leucine, and isoleucine metabolism